One subsystem of AGORA2 Campylobacter jejuni subsp jejuni LMG 23216, a genome-scale metabolic model of Campylobacter jejuni subsp jejuni LMG 23216, version 2.01: 3 reactions and 3 genes.

1. 2,2-iminodipropanoate:NAD+ oxidoreductase (L-alanine-forming)
   Alanopine + H2O + NAD+ ⇌ L-alanine + H+ + NADH + Pyruvate  (cytosol)
   Genes: WP_002870825.1

2. Aminobutyraldehyde Dehydrogenase, EC 1.2.1.-, 1.2.1.19, 1.2.1.3
   4-Aminobutanal + H2O + NAD+ → 4-Aminobutanoate + 2 H+ + NADH  (cytosol)
   Genes: CJE100_RS06400 or WP_002870587.1
   Rhea 19108; KEGG R02549; MetaNetX MNXR95191

3. Aspartate 1-Decarboxylase, EC 4.1.1.11, 4.1.1.15
   L-aspartate + H+ → beta-alanine + CO2  (cytosol)
   Rhea 19500; KEGG R00489; MetaNetX MNXR96077

Subsystem: Beta-alanine metabolism